Leptolyngbya_sp.O-77 (paromita98/RECONSTRUCTION-OF-GENOME-SCALE-METABOLIC-MODEL): TCA cycle V (2-oxoglutarate synthase)
Organism: an organism or community that the file does not name
25 reactions and 8 genes.

1. (S)-malate:NAD+ oxidoreductase, EC 1.1.1.37
   NAD + L-Malate ⇌ H+ + NADH + Oxaloacetate  (cytosol)
   Genes: NZ_AP017367_1_4465484_4464633
   KEGG R00342; MetaNetX MNXR101439

2. acetyl-CoA:oxaloacetate C-acetyltransferase (thioester-hydrolysing), EC 2.3.3.3, 2.3.3.16, 2.3.3.1, 4.1.3.7
   H2O + Acetyl-CoA + Oxaloacetate → H+ + CoA + Citrate  (cytosol)
   Genes: NZ_AP017367_1_415757_414648
   KEGG R00351; MetaNetX MNXR96920

3. citrate hydroxymutase, EC 4.2.1.3, 4.2.1.4
   Citrate ⇌ Isocitrate  (cytosol)
   Genes: NZ_AP017367_1_398996_396423
   KEGG R01324; MetaNetX MNXR95384

4. Isocitrate:NADP+ oxidoreductase (decarboxylating), EC 1.1.1.42
   NADP + Isocitrate → CO2 + 2-Oxoglutarate + NADPH  (cytosol)
   Genes: NZ_AP017367_1_4127478_4126063
   KEGG R00267; MetaNetX MNXR100781

5. Isocitrate:NADP+ oxidoreductase (decarboxylating), EC 1.1.1.42
   NADP + Isocitrate ⇌ H+ + NADPH + Oxalosuccinate  (cytosol)
   Genes: NZ_AP017367_1_4127478_4126063
   KEGG R01899; MetaNetX MNXR105340

6. oxalosuccinate carboxy-lyase (2-oxoglutarate-forming), EC 1.1.1.42
   H+ + Oxalosuccinate → CO2 + 2-Oxoglutarate  (cytosol)
   Genes: NZ_AP017367_1_4127478_4126063
   KEGG R00268; MetaNetX MNXR105305

7. Isocitrate:NADP+ oxidoreductase, EC 1.1.1.42
   NADP + D-threo-Isocitric acid ⇌ H+ + NADPH + Oxalosuccinate  (cytosol)
   Genes: NZ_AP017367_1_4127478_4126063

8. Isocitrate:NADP+ oxidoreductase, EC 1.1.1.42
   NADP + D-erythro-Isocitric acid ⇌ H+ + NADPH + Oxalosuccinate  (cytosol)
   Genes: NZ_AP017367_1_4127478_4126063

9. isocitrate hydro-lyase (cis-aconitate-forming), EC 4.2.1.3, 4.2.1.4
   Isocitrate ⇌ H2O + cis-Aconitate  (cytosol)
   Genes: NZ_AP017367_1_398996_396423
   KEGG R01900; MetaNetX MNXR95387

10. citrate hydro-lyase (cis-aconitate-forming), EC 4.2.1.3, 4.2.1.4
   Citrate ⇌ H2O + cis-Aconitate  (cytosol)
   Genes: NZ_AP017367_1_398996_396423
   KEGG R01325; MetaNetX MNXR95386

11. isocitrate hydro-lyase (cis-aconitate-forming), EC 4.2.1.3, 4.2.1.4
   D-threo-Isocitric acid ⇌ H2O + cis-Aconitate  (cytosol)
   Genes: NZ_AP017367_1_398996_396423

12. isocitrate hydro-lyase (cis-aconitate-forming), EC 4.2.1.3, 4.2.1.4
   D-erythro-Isocitric acid ⇌ H2O + cis-Aconitate  (cytosol)
   Genes: NZ_AP017367_1_398996_396423

13. citrate hydroxymutase, EC 4.2.1.3, 4.2.1.4
   Citrate ⇌ D-threo-Isocitric acid  (cytosol)
   Genes: NZ_AP017367_1_398996_396423

14. Isocitrate:NADP+ oxidoreductase (decarboxylating), EC 1.1.1.42
   NADP + D-threo-Isocitric acid → CO2 + 2-Oxoglutarate + NADPH  (cytosol)
   Genes: NZ_AP017367_1_4127478_4126063

15. citrate hydroxymutase, EC 4.2.1.3, 4.2.1.4
   Citrate ⇌ D-erythro-Isocitric acid  (cytosol)
   Genes: NZ_AP017367_1_398996_396423

16. Isocitrate:NADP+ oxidoreductase (decarboxylating), EC 1.1.1.42
   NADP + D-erythro-Isocitric acid → CO2 + 2-Oxoglutarate + NADPH  (cytosol)
   Genes: NZ_AP017367_1_4127478_4126063

17. (S)-malate hydro-lyase (fumarate-forming), EC 4.2.1.2
   L-Malate ⇌ H2O + Fumarate  (cytosol)
   Genes: NZ_AP017367_1_2391828_2390440
   KEGG R01082; MetaNetX MNXR99705

18. fumarate reductase, EC 1.3.5.1
   Fumarate + Menaquinol 8 → Succinate + Menaquinone 8  (cytosol)
   Genes: NZ_AP017367_1_1812953_1811457

19. Succinate:CoA ligase (ADP-forming), EC 6.2.1.5
   ATP + CoA + Succinate ⇌ Phosphate + ADP + Succinyl-CoA  (cytosol)
   Genes: NZ_AP017367_1_2642024_2642890
   KEGG R00405; MetaNetX MNXR104635

20. fumarate reductase complex (i.e. FRD, involved in anaerobic respiration, repressed in aerobic respiration), EC 1.3.5.1
   Succinate + Ubiquinone-8 → Fumarate + Ubiquinol-8  (cytosol)
   Genes: NZ_AP017367_1_2051382_2053028

21. fumarate reductase, EC 1.3.5.1
   Fumarate + 2-Demethylmenaquinol 8 → Succinate + 2-Demethylmenaquinone 8  (cytosol)
   Genes: NZ_AP017367_1_1812953_1811457

22. Succinic dehydrogenase, EC 1.3.5.1
   Succinate + Ubiquinone-6 → Fumarate + Ubiquinol-6  (cytosol)
   Genes: NZ_AP017367_1_2051382_2053028

23. succinate dehydrogenase (menaquinol 7:0 proton), EC 1.3.5.1
   Fumarate [cytosol] + mql7 [extracellular space] ⇌ Succinate [cytosol] + Menaquinone 7 [extracellular space]
   Genes: NZ_AP017367_1_1812953_1811457

24. succinate dehydrogenase (methylmenaquinol 7: 0proton), EC 1.3.5.1
   Fumarate [cytosol] + methymenaquinol 7 [extracellular space] → Succinate [cytosol] + methylmenaquinone 7 [extracellular space]
   Genes: NZ_AP017367_1_1812953_1811457

25. Itaconate:CoA ligase (ADP-forming), EC 6.2.1.5
   H+ + ATP + CoA + Itaconate ⇌ Phosphate + ADP + Itaconyl-CoA  (cytosol)
   Genes: NZ_AP017367_1_2642024_2642890
   KEGG R02404; MetaNetX MNXR100884